# Cardiolipin Biosynthesis CL(i-13:0/15:0/15:0/21:0) (SMP0232628)

Organism: Homo sapiens
Category: Metabolite Pathway / Metabolic

## Summary
Cardiolipin (CL) is an important component of the inner mitochondrial membrane where it constitutes about 20% of the total lipid composition. It is essential for the optimal function of numerous enzymes that are involved in mitochondrial energy metabolism (Wikipedia). Cardiolipin biosynthesis occurs mainly in the mitochondria, but there also exists an alternative synthesis route for CDP-diacylglycerol that takes place in the endoplasmic reticulum. This second route may supplement this pathway. All membrane-localized enzymes are coloured dark green in the image. First, dihydroxyacetone phosphate (or glycerone phosphate) from glycolysis is used by the cytosolic enzyme glycerol-3-phosphate dehydrogenase [NAD(+)] to synthesize sn-glycerol 3-phosphate. Second, the mitochondrial outer membrane enzyme glycerol-3-phosphate acyltransferase esterifies an acyl-group to the sn-1 position of sn-glycerol 3-phosphate to form 1-acyl-sn-glycerol 3-phosphate (lysophosphatidic acid or LPA). Third, the enzyme 1-acyl-sn-glycerol-3-phosphate acyltransferase converts LPA into phosphatidic acid (PA or 1,2-diacyl-sn-glycerol 3-phosphate) by esterifying an acyl-group to the sn-2 position of the glycerol backbone. PA is then transferred to the inner mitochondrial membrane to continue cardiolipin synthesis. Fourth, magnesium-dependent phosphatidate cytidylyltransferase catalyzes the conversion of PA into CDP-diacylglycerol. Fifth, CDP-diacylglycerol--glycerol-3-phosphate 3-phosphatidyltransferase synthesizes phosphatidylglycerophosphate (PGP). Sixth, phosphatidylglycerophosphatase and protein-tyrosine phosphatase dephosphorylates PGP to form phosphatidylglycerol (PG). Last, cardiolipin synthase catalyzes the synthesis of cardiolipin by transferring a phosphatidyl group from a second CDP-diacylglycerol to PG. It requires a divalent metal cation cofactor.

## Proteins
Glycerol-3-phosphate dehydrogenase [NAD(+)], cytoplasmic (GPD1, P21695); 1-Acyl-sn-glycerol-3-phosphate acyltransferase epsilon (AGPAT5, Q9NUQ2); Phosphatidate cytidylyltransferase 2 (CDS2, O95674); CDP-diacylglycerol--glycerol-3-phosphate 3-phosphatidyltransferase, mitochondrial (PGS1, Q32NB8); Phosphatidylglycerophosphatase and protein-tyrosine phosphatase 1 (PTPMT1, Q8WUK0); Cardiolipin synthase (CRLS1, Q9UJA2); Glycerol-3-phosphate acyltransferase

## Genes in the diagram
GPAM

## Metabolites
Coenzyme A; Cytidine monophosphate; Cytidine triphosphate; Dihydroxyacetone phosphate; Glycerol 3-phosphate; Hydrogen Ion; Isotridecanoyl-CoA; LysoPA(i-13:0/0:0); NAD; NADH; Pentadecanoyl-CoA; PG(16:0/16:0); Phosphate; Pyrophosphate; Water

## Reactions among these elements
1. Dihydroxyacetone phosphate + NADH => Glycerol 3-phosphate + NAD; catalysed by Glycerol-3-phosphate dehydrogenase [NAD(+)], cytoplasmic (GPD1)
2. Isotridecanoyl-CoA + Glycerol 3-phosphate => Coenzyme A + LysoPA(i-13:0/0:0); catalysed by Glycerol-3-phosphate acyltransferase (GPAM)

## References
PMID 16678169, PMID 21173190, PMID 22409430, PMID 18238778, PMID 24549054, PMID 7772607, PMID 14702039, PMID 17974005